2-Oxocarboxylic acid metabolism - Jatrophihabitans cynanchi
KEGG pathway jcy01210
Organism: Jatrophihabitans cynanchi (Prokaryotes > Bacteria > Actinomycetota > Jatrophihabitans)
Derived from the reference map by orthology, which does not show that the pathway is active here.
Only part of this genome's gene assignments is listed here.
Class: Pathway map

2-Oxocarboxylic acids, also called 2-oxo acids and alpha-keto acids, are the most elementary set of metabolites that includes pyruvate (2-oxopropanoate), 2-oxobutanoate, oxaloacetate (2-oxosuccinate) and 2-oxoglutarate. This diagram illustrates the architecture of chain extension and modification reaction modules for 2-oxocarboxylic acids. The chain extension module RM001 is a tricarboxylic pathway where acetyl-CoA derived carbon is used to extend the chain length by one. The chain modification modules RM002 (including RM032) and RM033, together with a reductive amination step (RC00006 or RC00036), generate basic and branched-chain amino acids, respectively. The modification module RM030 is used in the biosynthesis of glucosinolates, a class of plant secondary metabolites, for conversion to oxime followed by addition of thio-glucose moiety. Furthermore, the chain extension from 2-oxoadipate to 2-oxosuberate is followed by coenzyme B biosynthesis in methonogenic archaea.

Valine/isoleucine biosynthesis, pyruvate => valine / 2-oxobutanoate => isoleucine (module M00019, complete in this genome):
Step 1: Pyruvate => (S)-2-Acetolactate. (S)-2-Acetolactate + CO2 <=> 2 Pyruvate (R00226, EC 2.2.1.6). Catalysed by acetolactate synthase I/II/III large subunit: M6B22_03790, M6B22_09730; acetolactate synthase I/III small subunit: ilvN (M6B22_03785), M6B22_06890.
Step 2: (S)-2-Acetolactate <=> 3-Hydroxy-3-methyl-2-oxobutanoic acid (R05071, EC 1.1.1.86). Catalysed by ketol-acid reductoisomerase: ilvC (M6B22_03780).
Step 3: 3-Hydroxy-3-methyl-2-oxobutanoic acid => (R)-2,3-Dihydroxy-3-methylbutanoate. (R)-2,3-Dihydroxy-3-methylbutanoate + NADP+ <=> 3-Hydroxy-3-methyl-2-oxobutanoic acid + NADPH + H+ (R04440, EC 1.1.1.86). Catalysed by ketol-acid reductoisomerase: ilvC.
  Alternative to steps 2-3: (S)-2-Acetolactate => (R)-2,3-Dihydroxy-3-methylbutanoate. (R)-2,3-Dihydroxy-3-methylbutanoate + NADP+ <=> (S)-2-Acetolactate + NADPH + H+ (R04439, EC 1.1.1.86). Catalysed by ketol-acid reductoisomerase: ilvC.
Step 4: (R)-2,3-Dihydroxy-3-methylbutanoate => 3-Methyl-2-oxobutanoic acid. (R)-2,3-Dihydroxy-3-methylbutanoate <=> 3-Methyl-2-oxobutanoic acid + H2O (R04441, EC 4.2.1.9). Catalysed by dihydroxy-acid dehydratase: ilvD (M6B22_03805).
Step 5: 3-Methyl-2-oxobutanoic acid <=> L-Valine. L-Valine + 2-Oxoglutarate <=> 3-Methyl-2-oxobutanoic acid + L-Glutamate (R01214, EC 2.6.1.42). Catalysed by branched-chain amino acid aminotransferase: M6B22_11720.
Step 6: New starting compound: 2-Oxobutanoate => (S)-2-Aceto-2-hydroxybutanoate. Pyruvate + 2-Oxobutanoate <=> (S)-2-Aceto-2-hydroxybutanoate + CO2 (R08648, EC 2.2.1.6). Catalysed by acetolactate synthase I/II/III large subunit: M6B22_03790, M6B22_09730; acetolactate synthase I/III small subunit: ilvN, M6B22_06890.
Step 7: (S)-2-Aceto-2-hydroxybutanoate <=> (R)-3-Hydroxy-3-methyl-2-oxopentanoate (R05069, EC 1.1.1.86). Catalysed by ketol-acid reductoisomerase: ilvC.
Step 8: (R)-3-Hydroxy-3-methyl-2-oxopentanoate => (R)-2,3-Dihydroxy-3-methylpentanoate. (R)-2,3-Dihydroxy-3-methylpentanoate + NADP+ <=> (R)-3-Hydroxy-3-methyl-2-oxopentanoate + NADPH + H+ (R05068, EC 1.1.1.86). Catalysed by ketol-acid reductoisomerase: ilvC.
Step 9: (R)-2,3-Dihydroxy-3-methylpentanoate => (S)-3-Methyl-2-oxopentanoic acid. (R)-2,3-Dihydroxy-3-methylpentanoate <=> (S)-3-Methyl-2-oxopentanoic acid + H2O (R05070, EC 4.2.1.9). Catalysed by dihydroxy-acid dehydratase: ilvD.
Step 10: (S)-3-Methyl-2-oxopentanoic acid <=> L-Isoleucine. L-Isoleucine + 2-Oxoglutarate <=> (S)-3-Methyl-2-oxopentanoic acid + L-Glutamate (R02199, EC 2.6.1.42). Catalysed by branched-chain amino acid aminotransferase: M6B22_11720.

Citrate cycle, first carbon oxidation, oxaloacetate => 2-oxoglutarate (module M00010, complete in this genome):
Step 1: Oxaloacetate + Acetyl-CoA => Citrate. Citrate + CoA <=> Acetyl-CoA + H2O + Oxaloacetate (R00351, EC 2.3.3.1). Catalysed by citrate synthase: M6B22_00010, M6B22_14455.
Step 2: Citrate => Isocitrate. Citrate <=> cis-Aconitate + H2O (R01325, EC 4.2.1.3). Catalysed by aconitate hydratase A / 2-methylisocitrate dehydratase: M6B22_00125, M6B22_14980. Then: Isocitrate <=> cis-Aconitate + H2O (R01900, EC 4.2.1.3). Catalysed by aconitate hydratase A / 2-methylisocitrate dehydratase: M6B22_00125, M6B22_14980. Alternatively: Citrate <=> Isocitrate (R01324, EC 4.2.1.3). Catalysed by aconitate hydratase A / 2-methylisocitrate dehydratase: M6B22_00125, M6B22_14980.
Step 3: Isocitrate => 2-Oxoglutarate. Isocitrate + NADP+ <=> Oxalosuccinate + NADPH + H+ (R01899, EC 1.1.1.42). Catalysed by isocitrate dehydrogenase: M6B22_08295. Then: Oxalosuccinate <=> 2-Oxoglutarate + CO2 (R00268, EC 1.1.1.42). Catalysed by isocitrate dehydrogenase: M6B22_08295. Alternatively: Isocitrate + NADP+ <=> 2-Oxoglutarate + CO2 + NADPH + H+ (R00267, EC 1.1.1.42). Catalysed by isocitrate dehydrogenase: M6B22_08295.

Ornithine biosynthesis, glutamate => ornithine (module M00028, complete in this genome):
Step 1: L-Glutamate => N-Acetyl-L-glutamate. Acetyl-CoA + L-Glutamate <=> CoA + N-Acetyl-L-glutamate (R00259, EC 2.3.1.1). Catalysed by amino-acid N-acetyltransferase: M6B22_01580; glutamate N-acetyltransferase / amino-acid N-acetyltransferase: argJ (M6B22_20960); N-acetylglutamate synthase: M6B22_16225.
Step 2: N-Acetyl-L-glutamate => N-Acetyl-L-glutamate 5-phosphate. ATP + N-Acetyl-L-glutamate <=> ADP + N-Acetyl-L-glutamate 5-phosphate (R02649, EC 2.7.2.8). Catalysed by acetylglutamate kinase: argB (M6B22_20965).
Step 3: N-Acetyl-L-glutamate 5-phosphate => N-Acetyl-L-glutamate 5-semialdehyde. N-Acetyl-L-glutamate 5-semialdehyde + Orthophosphate + NADP+ <=> N-Acetyl-L-glutamate 5-phosphate + NADPH + H+ (R03443, EC 1.2.1.38). Catalysed by N-acetyl-gamma-glutamyl-phosphate reductase: argC (M6B22_20955).
Step 4: N-Acetyl-L-glutamate 5-semialdehyde => N-Acetylornithine. N-Acetylornithine + 2-Oxoglutarate <=> N-Acetyl-L-glutamate 5-semialdehyde + L-Glutamate (R02283, EC 2.6.1.11). Catalysed by acetylornithine/N-succinyldiaminopimelate aminotransferase: M6B22_20970.
Step 5: N-Acetylornithine => L-Ornithine. N-Acetylornithine + L-Glutamate <=> L-Ornithine + N-Acetyl-L-glutamate (R02282, EC 2.3.1.35). Catalysed by glutamate N-acetyltransferase / amino-acid N-acetyltransferase: argJ.

Leucine biosynthesis, 2-oxoisovalerate => 2-oxoisocaproate (module M00432, complete in this genome):
Step 1: 3-Methyl-2-oxobutanoic acid + Acetyl-CoA => alpha-Isopropylmalate. alpha-Isopropylmalate + CoA <=> Acetyl-CoA + 3-Methyl-2-oxobutanoic acid + H2O (R01213, EC 2.3.3.13). Catalysed by 2-isopropylmalate synthase: cimA (M6B22_03730), leuA (M6B22_10920).
Step 2: alpha-Isopropylmalate => (2R,3S)-3-Isopropylmalate. alpha-Isopropylmalate <=> 2-Isopropylmaleate + H2O (R03968, EC 4.2.1.33). Catalysed by 3-isopropylmalate/(R)-2-methylmalate dehydratase large subunit: leuC (M6B22_03530); 3-isopropylmalate/(R)-2-methylmalate dehydratase small subunit: leuD (M6B22_03525). Then: (2R,3S)-3-Isopropylmalate <=> 2-Isopropylmaleate + H2O (R04001, EC 4.2.1.33). Catalysed by 3-isopropylmalate/(R)-2-methylmalate dehydratase large subunit: leuC; 3-isopropylmalate/(R)-2-methylmalate dehydratase small subunit: leuD.
Step 3: (2R,3S)-3-Isopropylmalate => 4-Methyl-2-oxopentanoate. (2R,3S)-3-Isopropylmalate + NAD+ <=> (2S)-2-Isopropyl-3-oxosuccinate + NADH + H+ (R04426, EC 1.1.1.85). Catalysed by 3-isopropylmalate dehydrogenase: M6B22_03745. Then: 4-Methyl-2-oxopentanoate + CO2 <=> (2S)-2-Isopropyl-3-oxosuccinate (R01652). Non-enzymatic.

Isoleucine biosynthesis, pyruvate => 2-oxobutanoate (module M00535, partly present):
Step 1: Pyruvate => (R)-2-Methylmalate. Reaction R07399.
Step 2: (R)-2-Methylmalate => 2-Methylmaleate. (R)-2-Methylmalate <=> 2-Methylmaleate + H2O (R03896, EC 4.2.1.35). Catalysed by 3-isopropylmalate/(R)-2-methylmalate dehydratase large subunit: leuC; 3-isopropylmalate/(R)-2-methylmalate dehydratase small subunit: leuD.
Step 3: 2-Methylmaleate => D-erythro-3-Methylmalate. 2-Methylmaleate + H2O <=> D-erythro-3-Methylmalate (R03898, EC 4.2.1.35). Catalysed by 3-isopropylmalate/(R)-2-methylmalate dehydratase large subunit: leuC; 3-isopropylmalate/(R)-2-methylmalate dehydratase small subunit: leuD.
Step 4: D-erythro-3-Methylmalate => 2-Oxobutanoate. 2-Oxobutanoate + CO2 + NADH + H+ <=> D-erythro-3-Methylmalate + NAD+ (R00994, EC 1.1.1.85). Catalysed by 3-isopropylmalate dehydrogenase: M6B22_03745.

Further reactions:
  L-Aspartate => 4-Phospho-L-aspartate. ATP + L-Aspartate <=> ADP + 4-Phospho-L-aspartate (R00480, EC 2.7.2.4). Catalysed by aspartate kinase: M6B22_10895.
  4-Phospho-L-aspartate => L-Aspartate 4-semialdehyde. L-Aspartate 4-semialdehyde + Orthophosphate + NADP+ <=> 4-Phospho-L-aspartate + NADPH + H+ (R02291, EC 1.2.1.11). Catalysed by aspartate-semialdehyde dehydrogenase: M6B22_10890.
  2-Oxoglutarate <=> L-Glutamate. L-Alanine + 2-Oxoglutarate <=> Pyruvate + L-Glutamate (R00258, EC 2.6.1.2). Catalysed by alanine-synthesizing transaminase: M6B22_11880.
  Links 2-Oxoglutarate + L-Phenylalanine and L-Glutamate + Phenylpyruvate. L-Phenylalanine + 2-Oxoglutarate <=> Phenylpyruvate + L-Glutamate (R00694, EC 2.6.1.1). Catalysed by aspartate aminotransferase: M6B22_09090.
  Links 2-Oxoglutarate + L-Tyrosine and L-Glutamate + 3-(4-Hydroxyphenyl)pyruvate. L-Tyrosine + 2-Oxoglutarate <=> 3-(4-Hydroxyphenyl)pyruvate + L-Glutamate (R00734, EC 2.6.1.1). Catalysed by aspartate aminotransferase: M6B22_09090.
  2-Oxoglutarate => Succinyl-CoA. 2 Reduced ferredoxin + Succinyl-CoA + CO2 + 2 H+ <=> 2 Oxidized ferredoxin + 2-Oxoglutarate + CoA (R01197, EC 1.2.7.11, 1.2.7.3). Catalysed by 2-oxoglutarate/2-oxoacid ferredoxin oxidoreductase subunit alpha: M6B22_09870, M6B22_17575; 2-oxoglutarate/2-oxoacid ferredoxin oxidoreductase subunit beta: M6B22_09875, M6B22_17580; 2-oxoglutarate ferredoxin oxidoreductase subunit delta: M6B22_17590; 2-oxoglutarate ferredoxin oxidoreductase subunit gamma: M6B22_17570.
  2-Oxoglutarate => Succinyl-CoA. 2-Oxoglutarate + CoA + NAD+ <=> Succinyl-CoA + CO2 + NADH + H+ (R08549, EC 1.2.1.105). Catalysed by dihydrolipoyl dehydrogenase: lpdA (M6B22_19105); multifunctional 2-oxoglutarate metabolism enzyme: M6B22_19290.
  2-Oxoadipate => Glutaryl-CoA. 2-Oxoadipate + CoA + NAD+ <=> Glutaryl-CoA + CO2 + NADH + H+ (R01933, EC 1.2.1.-). Catalysed by dihydrolipoyl dehydrogenase: lpdA.
  Pyruvate => Acetyl-CoA. Pyruvate + CoA + NAD+ <=> Acetyl-CoA + CO2 + NADH + H+ (R00209, EC 1.2.1.104). Catalysed by pyruvate dehydrogenase E1 component subunit alpha: pdhA (M6B22_14950); pyruvate dehydrogenase E1 component subunit beta: M6B22_14955; pyruvate dehydrogenase E1 component: aceE (M6B22_18675); dihydrolipoyl dehydrogenase: lpdA; pyruvate dehydrogenase E2 component (dihydrolipoyllysine-residue acetyltransferase): M6B22_14960, sucB (M6B22_19100).
  Pyruvate => Acetyl-CoA. 2 Reduced ferredoxin + Acetyl-CoA + CO2 + 2 H+ <=> 2 Oxidized ferredoxin + Pyruvate + CoA (R01196, EC 1.2.7.1, 1.2.7.11). Catalysed by pyruvate ferredoxin oxidoreductase alpha subunit: M6B22_02595; pyruvate ferredoxin oxidoreductase beta subunit: M6B22_02590; pyruvate ferredoxin oxidoreductase gamma subunit: M6B22_02600; 2-oxoglutarate/2-oxoacid ferredoxin oxidoreductase subunit alpha: M6B22_09870, M6B22_17575; 2-oxoglutarate/2-oxoacid ferredoxin oxidoreductase subunit beta: M6B22_09875, M6B22_17580.
  3-Methyl-2-oxobutanoic acid => 2-Methylpropanoyl-CoA. 3-Methyl-2-oxobutanoic acid + CoA + NAD+ <=> 2-Methylpropanoyl-CoA + CO2 + NADH + H+ (R01210, EC 1.2.1.25). Catalysed by 2-oxoisovalerate dehydrogenase E1 component subunit alpha: pdhA (M6B22_04760), pdhA (M6B22_06355), M6B22_12425, pdhA (M6B22_15740); 2-oxoisovalerate dehydrogenase E1 component subunit beta: M6B22_06350, M6B22_12420, M6B22_15735; dihydrolipoyl dehydrogenase: lpdA; 2-oxoisovalerate dehydrogenase E2 component (dihydrolipoyl transacylase): M6B22_06345, M6B22_12415, M6B22_15730; 2-oxoisovalerate dehydrogenase E1 component: M6B22_05435.
  2-Oxobutanoate => Propanoyl-CoA. 2 Oxidized ferredoxin + 2-Oxobutanoate + CoA <=> 2 Reduced ferredoxin + Propanoyl-CoA + CO2 + 2 H+ (R01199, EC 1.2.7.1). Catalysed by pyruvate ferredoxin oxidoreductase alpha subunit: M6B22_02595; pyruvate ferredoxin oxidoreductase beta subunit: M6B22_02590; pyruvate ferredoxin oxidoreductase gamma subunit: M6B22_02600.
  2-Oxobutanoate <=> (S)-2-Aminobutanoate. (S)-2-Aminobutanoate + 2-Oxoglutarate <=> 2-Oxobutanoate + L-Glutamate (R10991, EC 2.6.1.42). Catalysed by branched-chain amino acid aminotransferase: M6B22_11720.
  (S)-3-Methyl-2-oxopentanoic acid => (S)-2-Methylbutanoyl-CoA. (S)-3-Methyl-2-oxopentanoic acid + CoA + NAD+ <=> (S)-2-Methylbutanoyl-CoA + CO2 + NADH + H+ (R03171, EC 1.2.1.25). Catalysed by 2-oxoisovalerate dehydrogenase E1 component subunit alpha: pdhA, M6B22_12425; 2-oxoisovalerate dehydrogenase E1 component subunit beta: M6B22_06350, M6B22_12420, M6B22_15735; dihydrolipoyl dehydrogenase: lpdA; 2-oxoisovalerate dehydrogenase E2 component (dihydrolipoyl transacylase): M6B22_06345, M6B22_12415, M6B22_15730; 2-oxoisovalerate dehydrogenase E1 component: M6B22_05435.
  Oxaloacetate <=> L-Aspartate. L-Aspartate + 2-Oxoglutarate <=> Oxaloacetate + L-Glutamate (R00355, EC 2.6.1.1). Catalysed by aspartate aminotransferase: M6B22_09090.
  alpha-Isopropylmalate => (2R,3S)-3-Isopropylmalate. (2R,3S)-3-Isopropylmalate <=> alpha-Isopropylmalate (R10170, EC 4.2.1.33). Catalysed by 3-isopropylmalate/(R)-2-methylmalate dehydratase large subunit: leuC; 3-isopropylmalate/(R)-2-methylmalate dehydratase small subunit: leuD.
  (2R,3S)-3-Isopropylmalate => 4-Methyl-2-oxopentanoate. (2R,3S)-3-Isopropylmalate + NAD+ <=> 4-Methyl-2-oxopentanoate + CO2 + NADH + H+ (R10052, EC 1.1.1.85). Catalysed by 3-isopropylmalate dehydrogenase: M6B22_03745.
  4-Methyl-2-oxopentanoate <=> L-Leucine. L-Leucine + 2-Oxoglutarate <=> 4-Methyl-2-oxopentanoate + L-Glutamate (R01090, EC 2.6.1.42). Catalysed by branched-chain amino acid aminotransferase: M6B22_11720.
  4-Methyl-2-oxopentanoate => 3-Methylbutanoyl-CoA. 4-Methyl-2-oxopentanoate + CoA + NAD+ <=> 3-Methylbutanoyl-CoA + CO2 + NADH + H+ (R01651, EC 1.2.1.25). Catalysed by 2-oxoisovalerate dehydrogenase E1 component subunit alpha: pdhA, M6B22_12425; 2-oxoisovalerate dehydrogenase E1 component subunit beta: M6B22_06350, M6B22_12420, M6B22_15735; dihydrolipoyl dehydrogenase: lpdA; 2-oxoisovalerate dehydrogenase E2 component (dihydrolipoyl transacylase): M6B22_06345, M6B22_12415, M6B22_15730; 2-oxoisovalerate dehydrogenase E1 component: M6B22_05435.
  2-(2'-Methylthio)ethylmalic acid <=> 3-(2'-Methylthio)ethylmalic acid (R08620, EC 4.2.1.170). Catalysed by 3-isopropylmalate/(R)-2-methylmalate dehydratase large subunit: leuC.
  Links 2-Oxo-5-methylthiopentanoic acid and Homomethionine. 2-Oxo-5-methylthiopentanoic acid + L-Amino acid <=> Homomethionine + 2-Oxo acid (R08622, EC 2.6.1.-). Catalysed by branched-chain amino acid aminotransferase: M6B22_11720.
  2-(3'-Methylthio)propylmalic acid <=> 3-(3'-Methylthio)propylmalic acid (R08624, EC 4.2.1.170). Catalysed by 3-isopropylmalate/(R)-2-methylmalate dehydratase large subunit: leuC.
  Links 2-Oxo-6-methylthiohexanoic acid and Dihomomethionine. 2-Oxo-6-methylthiohexanoic acid + L-Amino acid <=> Dihomomethionine + 2-Oxo acid (R08626, EC 2.6.1.-). Catalysed by branched-chain amino acid aminotransferase: M6B22_11720.
  2-(4'-Methylthio)butylmalic acid <=> 3-(4'-Methylthio)butylmalic acid (R08628, EC 4.2.1.170). Catalysed by 3-isopropylmalate/(R)-2-methylmalate dehydratase large subunit: leuC.
  2-(5'-Methylthio)pentylmalic acid <=> 3-(5'-Methylthio)pentylmalic acid (R08634, EC 4.2.1.170). Catalysed by 3-isopropylmalate/(R)-2-methylmalate dehydratase large subunit: leuC.
  2-(6'-Methylthio)hexylmalic acid <=> 3-(6'-Methylthio)hexylmalic acid (R08641, EC 4.2.1.170). Catalysed by 3-isopropylmalate/(R)-2-methylmalate dehydratase large subunit: leuC.
  2-(7'-Methylthio)heptylmalic acid <=> 3-(7'-Methylthio)heptylmalic acid (R08645, EC 4.2.1.170). Catalysed by 3-isopropylmalate/(R)-2-methylmalate dehydratase large subunit: leuC.

Modules complete in this genome:
  Valine/isoleucine biosynthesis, pyruvate => valine / 2-oxobutanoate => isoleucine (M00019)
  Ornithine biosynthesis, glutamate => ornithine (M00028)
  Citrate cycle, first carbon oxidation, oxaloacetate => 2-oxoglutarate (M00010)
  Citrate cycle, second carbon oxidation, 2-oxoglutarate => oxaloacetate (M00011)
  Leucine biosynthesis, 2-oxoisovalerate => 2-oxoisocaproate (M00432)
  Pyruvate oxidation, pyruvate => acetyl-CoA (M00307)

Related pathways:
  Citrate cycle (TCA cycle); Arginine biosynthesis; Alanine, aspartate and glutamate metabolism; Glycine, serine and threonine metabolism; Cysteine and methionine metabolism; Valine, leucine and isoleucine biosynthesis; Lysine biosynthesis; Lysine degradation; Pyruvate metabolism; Propanoate metabolism; Methane metabolism
